Reactions with no subsystem in an organism or community that the file does not name (part 5 of 6)
Subsystem of Sphingomonas (asaldivar93/cobra), a genome-scale metabolic model of an organism or community that the file does not name. It holds 1164 reactions and 2705 genes.

750. _RXN1G_517
   R-3-hydroxylignoceroyl-ACPs <-> a trans-tetracos-2-enoyl-[acp] + H2O  (cytosol)
   Genes: G185E-6762

751. _RXN1G_526
   a trans-tetracos-2-enoyl-[acp] + NADH + H+ <-> Lignoceroyl-ACPs + NAD+  (cytosol)
   Genes: G185E-6762

752. _RXN_16380
   Octadecanoate (n-C18:0) + CoA + ATP <-> Stearoyl-CoA (n-C18:0CoA) + AMP + Diphosphate  (cytosol)

753. _BM_FAME
   1.5e-06 Octadecanoate (n-C18:0) -> FAME  (cytosol)

754. _RXN1G_4355
   ATP + 3'-phosphoadenosine 5'-{3-[(3R)-3-hydroxy-2,2-dimethyl-4-oxo-4-{[3-({2-[(hexacosanoyl)sulfanyl]ethyl}amino)-3-oxopropyl]amino}butyl] dihydrogen diphosphate} + Bicarbonate <-> 2-carboxyhexacosanoyl-CoA + ADP + Phosphate + H+  (cytosol)
   Genes: G185E-8095 or G185E-7554

755. _BIOTIN_CARBOXYL_RXN
   a [biotin carboxyl-carrier-protein dimer]-N6-biotinyl-L-lysine + Bicarbonate + ATP -> Phosphate + a [carboxyl-carrier protein dimer]-N6-carboxybiotinyl-L-lysine + ADP + H+  (cytosol)
   Genes: HS05598 or HS01211 or G-10369 or G-10368 or G-10367 or G-15076 or G-10474 or G-10475 or G-10476 or AT5G35360 or EG10276

756. _SAMDECARB_RXN
   (S)-S-adenosyl-L-methionine + H+ -> CO2 + S-Adenosylmethioninamine  (cytosol)
   Genes: G-8991 or HS04667 or YOL052C or EG10962

757. _SPERMIDINESYN_RXN
   Putrescine + S-Adenosylmethioninamine <-> H+ + Spermidine + 5-Methylthioadenosine  (cytosol)
   Genes: G-275 or HS04027 or YPR069C or EG10963

758. _RXN0_5217
   1,5-Diaminopentane + S-Adenosylmethioninamine <-> H+ + N-3-aminopropyl-1,5-diaminopentane + 5-Methylthioadenosine  (cytosol)
   Genes: EG10963

759. _R321_RXN
   Precorrin 3 A + O2 + NADH + H+ <-> Precorrin 3B + H2O + NAD+  (cytosol)
   Genes: G-510 or G-11340

760. _5412_RXN
   H+ + Precorrin 8 <-> Hydrogenobyrinate  (cytosol)
   Genes: G-490

761. _RXN_9234
   2-[(2E,6E,10E,14E,18E,22E,26E,30E,34E)-3,7,11,15,19,23,27,31,35,39-decamethyltetraconta-2,6,10,14,18,22,26,30,34,38-decaen-1-yl]-6-methoxyphenol + O2 + NADPH + H+ -> 2-[(2E,6E,10E,14E,18E,22E,26E,30E,34E)-3,7,11,15,19,23,27,31,35,39-decamethyltetraconta-2,6,10,14,18,22,26,30,34,38-decaen-1-yl]-6-methoxybenzene-1,4-diol + H2O + NADP+  (cytosol)
   Genes: G-55029

762. _RXN_9241
   2-methoxy-6-(all-trans-nonaprenyl)phenol + O2 + NADPH + H+ -> 2-methoxy-6-[(2E,6E,10E,14E,18E,22E,26E,30E)-3,7,11,15,19,23,27,31,35-nonamethylhexatriaconta-2,6,10,14,18,22,26,30,34-nonaen-1-yl]benzene-1,4-diol + H2O + NADP+  (cytosol)
   Genes: G-55023

763. _RXN_9226
   2-[(2E,6E,10E,14E,18E,22E)-3,7,11,15,19,23,27-heptamethyloctacosa-2,6,10,14,18,22,26-heptaen-1-yl]-6-methoxyphenol + O2 + NADPH + H+ -> 2-[(2E,6E,10E,14E,18E,22E)-3,7,11,15,19,23,27-heptamethyloctacosa-2,6,10,14,18,22,26-heptaen-1-yl]-6-methoxybenzene-1,4-diol + H2O + NADP+  (cytosol)

764. _13154_RXN
   Precorrin 6A + NADPH + H+ <-> Precorrin 6B + NADP+  (cytosol)
   Genes: G-488

765. _ASPCARBTRANS_RXN
   1-deoxy-1-(N6-lysino)-D-fructose + Carbamoyl phosphate <-> H+ + N-Carbamoyl-L-aspartate + Phosphate  (cytosol)
   Genes: G-209 or HS01483 or AT3G20330 or BSU15490 or YJL130C or EG10811 or EG10805

766. _DIHYDROOROT_RXN
   H+ + N-Carbamoyl-L-aspartate <-> (S)-Dihydroorotate + H2O  (cytosol)
   Genes: HS01483 or BSU15500 or YLR420W or EG10806

767. _RXN_14196
   Carbamoyl phosphate + ADP <-> Carbamate + ATP  (cytosol)
   Genes: G-44130 or G-150

768. _RXN0_5222
   Carbamate + 2 H+ -> Ammonia + CO2  (cytosol)
   Genes: G-14985

769. _GLUTAMIDOTRANS_RXN
   5-[(5-phospho-1-deoxyribulos-1-ylamino)methylideneamino]-1-(5-phosphoribosyl)imidazole-4-carboxamide + L-Glutamine -> H+ + L-Glutamate + D-erythro-1-(Imidazol-4-yl)glycerol 3-phosphate + 5-Amino-1-(5-Phospho-D-ribosyl)imidazole-4-carboxamide  (cytosol)
   Genes: EG10450 or EG10448 or AT4G26900 or G-219 or G-220

770. _IMIDPHOSDEHYD_RXN
   D-erythro-1-(Imidazol-4-yl)glycerol 3-phosphate -> 3-(Imidazol-4-yl)-2-oxopropyl phosphate + H2O  (cytosol)
   Genes: G-211 or AT3G22425 or EG10445

771. _PRPPAMIDOTRANS_RXN
   5-Phospho-alpha-D-ribose 1-diphosphate + L-Glutamine + H2O -> 5-Phospho-beta-D-ribosylamine + Diphosphate + L-Glutamate  (cytosol)
   Genes: YMR300C or HS05157 or EG10794

772. _NAD_SYNTH_GLN_RXN
   ATP + Deamino-NAD+ + L-Glutamine + H2O -> H+ + L-Glutamate + AMP + Diphosphate + NAD+  (cytosol)
   Genes: YHR074W or HS10587 or EG10663

773. _GLUTAMINE__TRNA_LIGASE_RXN
   TRNA(Gln) + L-Glutamine + ATP <-> L-Glutaminyl-tRNA(Gln) + Diphosphate + AMP  (cytosol)
   Genes: G-10742 or EG10390

774. _RXN_19342
   cob(II)inamide + a <-> [corrinoid adenosyltranferase]-cob(II)inamide  (cytosol)
   Genes: G-10061 or G-11346

775. _RXN_19338
   2 [corrinoid adenosyltranferase]-cob(II)inamide + FADH2 <-> 2 [corrinoid adenosyltranferase]-cob(I)inamide + FAD + 2 H+  (cytosol)
   Genes: G-10061 or G-11346

776. _RXN_19343
   2 ATP + 2 [corrinoid adenosyltranferase]-cob(I)inamide -> 2 5'-deoxy-5'-adenosylcobinamide + 2 a + 2 Inorganic triphosphate  (cytosol)
   Genes: G-10061 or G-11346

777. _L_ASPARTATE_OXID_RXN
   1-deoxy-1-(N6-lysino)-D-fructose + O2 -> H+ + Iminoaspartate + Hydrogen peroxide  (cytosol)
   Genes: AT5G14760 or EG10631

778. _QUINOLINATE_SYNTHA_RXN
   Dihydroxyacetone phosphate + Iminoaspartate -> Phosphate + Quinolinate + 2 H2O  (cytosol)
   Genes: AT5G50210 or EG10630

779. _QUINOPRIBOTRANS_RXN
   2 H+ + 5-Phospho-alpha-D-ribose 1-diphosphate + Quinolinate -> CO2 + Nicotinate D-ribonucleotide + Diphosphate  (cytosol)
   Genes: YFR047C or G-9689 or G-9690 or AT2G01350 or HS02508 or EG11546

780. _DMBPPRIBOSYLTRANS_RXN
   Nicotinate D-ribonucleotide + 5,6-Dimethylbenzimidazole -> N1-(5-Phospho-alpha-D-ribosyl)-5,6-dimethylbenzimidazole + Nicotinate + H+  (cytosol)
   Genes: G-10055 or G-10080 or G-44074 or G-44075

781. _NICOTINATEPRIBOSYLTRANS_RXN
   Nicotinate + 5-Phospho-alpha-D-ribose 1-diphosphate + ATP + H2O -> Nicotinate D-ribonucleotide + Diphosphate + ADP + Phosphate  (cytosol)
   Genes: YOR209C or EG10742

782. _NICONUCADENYLYLTRAN_RXN
   Nicotinate D-ribonucleotide + ATP + H+ <-> Deamino-NAD+ + Diphosphate  (cytosol)
   Genes: YGR010W or YLR328W or HS10701 or HS08173 or HS08953 or G6350

783. _NAD_SYNTH_NH3_RXN
   Ammonia + ATP + Deamino-NAD+ -> H+ + AMP + Diphosphate + NAD+  (cytosol)
   Genes: EG10663

784. _ASPARTATE__TRNA_LIGASE_RXN
   TRNA(Asp) + 1-deoxy-1-(N6-lysino)-D-fructose + ATP <-> L-Aspartyl-tRNA(Asp) + Diphosphate + AMP  (cytosol)
   Genes: G-10740 or G-10741 or EG10097

785. _ASPDECARBOX_RXN
   H+ + 1-deoxy-1-(N6-lysino)-D-fructose -> Beta-Alanine + CO2  (cytosol)
   Genes: G-9457 or EG11747

786. _ASNSYNA_RXN
   ATP + 1-deoxy-1-(N6-lysino)-D-fructose + Ammonia <-> Diphosphate + AMP + L-Asparagine + H+  (cytosol)
   Genes: EG10092 or EG10091

787. _ASPARAGINE__TRNA_LIGASE_RXN
   TRNA(Asn) + L-Asparagine + ATP <-> L-Asparaginyl-tRNA(Asn) + Diphosphate + AMP  (cytosol)
   Genes: G-10743 or EG10094

788. _RXN_15741
   (1S)-1,4-anhydro-1-(4-hydroxyphenyl)-5-O-phosphonato-D-ribitol + 1-deoxy-1-(N6-lysino)-D-fructose + ATP <-> 4-(beta-D-ribofuranosyl)-N-succinylaminobenzene 5'-phosphate + ADP + Phosphate + 2 H+  (cytosol)
   Genes: G-34505

789. _RXN_15742
   4-(beta-D-ribofuranosyl)-N-succinylaminobenzene 5'-phosphate <-> (1S)-1-(4-aminophenyl)-1,4-anhydro-5-O-phosphonato-D-ribitol + Fumarate  (cytosol)
   Genes: G-34506

790. _ASPARTATE_RACEMASE_RXN
   1-deoxy-1-(N6-lysino)-D-fructose <-> Asp D  (cytosol)
   Genes: G-11869

791. _PHENYLALANINE__TRNA_LIGASE_RXN
   TRNA(Phe) + L-Phenylalanine + ATP <-> L-Phenylalanyl-tRNA(Phe) + Diphosphate + AMP  (cytosol)
   Genes: EG10710 or EG10709

792. _RXN_16259
   (2S,3S,4R,5R,6R)-5-acetamido-6-({[({[(2R,3S,4R,5R)-5-(2,4-dioxo-3,4-dihydropyrimidin-1(2H)-yl)-3,4-dihydroxytetrahydrofuran-2-yl]methoxy}phosphinato)oxy]phosphinato}oxy)-3,4-dihydroxytetrahydro-2H-pyran-2-carboxylate <-> DZOGQXKQLXAPND-ALERELDYSA-N  (cytosol)
   Genes: G-10027

793. _RXN_13252
   UDP-N-acetyl-D-glucosamine -> UDP-2-acetamido-2,6-dideoxy-alpha-D-xylo-hex-4-ulose + H2O  (cytosol)
   Genes: G-15102 or G-15121 or G-17659 or G-54972

794. _RXN_14769
   UDP-2-acetamido-2,6-dideoxy-alpha-D-xylo-hex-4-ulose + NADH + H+ <-> CPD-15648 + NAD+  (cytosol)
   Genes: G-17661

795. _RXN_14767
   UDP-2-acetamido-2,6-dideoxy-alpha-D-xylo-hex-4-ulose + NADH + H+ <-> CPD-15647 + NAD+  (cytosol)
   Genes: G-17660 or G-27203

796. _RXN_9998
   UDP-N-acetyl-D-glucosamine -> UDP-2-acetamido-2,6-dideoxy-beta-L-arabino-hex-4-ulose + H2O  (cytosol)
   Genes: HP0840 or G-17655 or G-17668 or G-44216

797. _RXN_14759
   UDP-2-acetamido-2,6-dideoxy-beta-L-arabino-hex-4-ulose <-> UDP-2-acetamido-2,6-dideoxy-beta-L-lyxo-hex-4-ulose  (cytosol)
   Genes: G-17656 or G-17663

798. _RXN_14763
   UDP-2-acetamido-2,6-dideoxy-beta-L-lyxo-hex-4-ulose + NADH + H+ <-> CPD-15645 + NAD+  (cytosol)
   Genes: G-17663

799. _RXN_14764
   CPD-15645 <-> CPD-15646  (cytosol)
   Genes: G-17662

800. _RXN_14760
   UDP-2-acetamido-2,6-dideoxy-beta-L-lyxo-hex-4-ulose + NADH + H+ <-> INJACODUUNZJCO-GOGQOHCTSA-L + NAD+  (cytosol)
   Genes: G-17656

801. _RXN_14761
   INJACODUUNZJCO-GOGQOHCTSA-L <-> INJACODUUNZJCO-NAGKVERXSA-L  (cytosol)
   Genes: G-17657

802. _SPONTPRO_RXN
   L-Glutamate 5-semialdehyde <-> H+ + H2O + (2S)-3,4-dihydro-2H-pyrrole-2-carboxylate  (cytosol)

803. _PYRROLINECARBREDUCT_RXN
   (2S)-3,4-dihydro-2H-pyrrole-2-carboxylate + NADH + 2 H+ -> L-Proline + NAD+  (cytosol)
   Genes: G-319 or G-80522 or HS06848 or YER023W or EG10769

804. _PROLINE__TRNA_LIGASE_RXN
   TRNA(Pro) + L-Proline + ATP <-> L-Prolyl-tRNA(Pro) + Diphosphate + AMP  (cytosol)
   Genes: EG10770

805. _PROLINE_RACEMASE_RXN
   L-Proline -> (2R)-pyrrolidine-2-carboxylic acid  (cytosol)
   Genes: G-9587

806. _12141_RXN
   (2R)-pyrrolidine-2-carboxylic acid + a PrdC protein with thiol/selenol residues <-> 5-Aminopentanoate + a PrdC protein with a selenide-sulfide bridge  (cytosol)
   Genes: G-88 or G-320

807. _VALINE__TRNA_LIGASE_RXN
   TRNA(Val) + L-Valine + ATP <-> L-Valyl-tRNA(Val) + Diphosphate + AMP  (cytosol)
   Genes: EG11067

808. _4_HYDROXYPHENYLPYRUVATE_DIOXYGENASE_RXN
   3-(4-Hydroxyphenyl)pyruvate + O2 -> CO2 + Homogentisate  (cytosol)
   Genes: G-2326 or G-9316 or G-10608

809. _HOMOGENTISATE_12_DIOXYGENASE_RXN
   O2 + Homogentisate -> H+ + 4 Maleylacetoacetate  (cytosol)
   Genes: HS03728 or G-9320 or G-9323

810. _MALEYLACETOACETATE_ISOMERASE_RXN
   4 Maleylacetoacetate <-> 4 Fumarylacetoacetate  (cytosol)
   Genes: HS02114 or G-9327

811. _FUMARYLACETOACETASE_RXN
   H2O + 4 Fumarylacetoacetate -> H+ + Fumarate + Acetoacetate  (cytosol)
   Genes: G-9329 or HS02536

812. _RXN_13179
   O-Phospho-4-hydroxy-L-threonine + NAD+ <-> 1-Amino-3-(phosphohydroxy)propan-2-one + CO2 + NADH  (cytosol)
   Genes: EG10691

813. _DAHPSYN_RXN
   Phosphoenolpyruvate + D-Erythrose 4-phosphate + H2O -> 2-Dehydro-3-deoxy-D-arabino-heptonate 7-phosphate + Phosphate  (cytosol)
   Genes: G-279 or EG10078 or EG10080 or EG10079

814. _3_DEHYDROQUINATE_SYNTHASE_RXN
   2-Dehydro-3-deoxy-D-arabino-heptonate 7-phosphate -> 3-Dehydroquinate + Phosphate  (cytosol)
   Genes: EG10074 or YDR127W or G-280

815. _3_DEHYDROQUINATE_DEHYDRATASE_RXN
   3-Dehydroquinate <-> H2O + 3-Dehydroshikimate  (cytosol)
   Genes: G-281 or G-32 or G-11731 or G-11160 or YDR127W or G-11730 or G-11738 or AT3G06350 or EG10076

816. _SHIKIMATE_5_DEHYDROGENASE_RXN
   H+ + 3-Dehydroshikimate + NADPH -> Shikimate + NADP+  (cytosol)
   Genes: G-282 or YDR127W or AT3G06350 or G-34510 or EG10077

817. _SHIKIMATE_KINASE_RXN
   Shikimate + ATP -> H+ + Shikimate 5-phosphate + ADP  (cytosol)
   Genes: G-283 or YDR127W or AT2G21940 or AT4G39540 or G-34509 or EG10081 or EG10082

818. _RXN_8771
   Reduced FMN + O2 <-> 5,6-Dimethylbenzimidazole + D-Erythrose 4-phosphate + 2,4,5,6-pyrimidinetetrol  (cytosol)
   Genes: G-10023

819. _FRUCTOSE_6_PHOSPHATE_PHOSPHOKETOLASE_RXN
   Phosphate + Beta-D-Fructose 6-phosphate -> H2O + D-Erythrose 4-phosphate + Acetyl phosphate  (cytosol)
   Genes: G-9716 or G-9717 or G-9941

820. _MANNPISOM_RXN
   Beta-D-Fructose 6-phosphate <-> D-mannopyranose 6-phosphate  (cytosol)
   Genes: G-10181 or G-10182 or G-58750 or EG10566

821. _PHOSMANMUT_RXN
   D-mannopyranose 6-phosphate <-> 1-O-phosphono-alpha-D-mannopyranose  (cytosol)
   Genes: G-151 or G-10180 or AT2G45790 or G-43921 or EG10162

822. _27713_RXN
   H+ + 1-O-phosphono-alpha-D-mannopyranose + GTP <-> GDP-D-mannose + Diphosphate  (cytosol)
   Genes: AT2G39770 or G-10182 or G-10184 or G-10181 or EG10161

823. _GDPMANDEHYDRA_RXN
   GDP-D-mannose -> GDP-4-dehydro-6-deoxy-D-mannose + H2O  (cytosol)
   Genes: AT3G51160 or G-9848 or G-9852 or G-10340 or G-10345 or G-43700 or EG11787

824. _GDP_6_DEOXY_D_TALOSE_4_DEHYDROGENASE_RXN
   GDP-4-dehydro-6-deoxy-D-mannose + NADH + H+ <-> GDP-6-deoxy-D-talose + NAD+  (cytosol)
   Genes: G-10341

825. _GDP_4_DEHYDRO_D_RHAMNOSE_REDUCTASE_RXN
   GDP-4-dehydro-6-deoxy-D-mannose + NADH + H+ <-> GDP-6-deoxy-D-mannose + NAD+  (cytosol)
   Genes: G-9851 or G-9853

826. _FCLEPIM_RXN
   GDP-4-dehydro-6-deoxy-D-mannose <-> GDP-4-dehydro-beta-L-fucose  (cytosol)
   Genes: AT1G73250 or EG11788

827. _FCLREDUCT_RXN
   GDP-4-dehydro-beta-L-fucose + NADPH + H+ <-> GDP-beta-L-fucose + NADP+  (cytosol)
   Genes: AT1G73250 or EG11788

828. _BM_Carbohydrates
   2e-06 GDP-D-mannose + 0.000448 Glycogen + 2.6e-05 Sucrose -> Carbohydrates  (cytosol)

829. _SUCROSE_PHOSPHATE_SYNTHASE_RXN
   UDPglucose + Beta-D-Fructose 6-phosphate -> 6-O-Phosphonosucrose + UDP + H+  (cytosol)
   Genes: G-17675 or G-17674 or G-17673

830. _SUCROSE_PHOSPHATASE_RXN
   6-O-Phosphonosucrose + H2O -> Sucrose + Phosphate  (cytosol)
   Genes: G-17676 or G-17673

831. _SUCROSE_PHOSPHORYLASE_RXN
   Sucrose + Phosphate -> Beta-D-fructose + 1-O-phosphono-alpha-D-glucopyranose  (cytosol)
   Genes: G-9706 or G-9707

832. _FRUCTOKINASE_RXN
   Beta-D-fructose + ATP -> H+ + Beta-D-Fructose 6-phosphate + ADP  (cytosol)
   Genes: G-9681 or G-9695 or G-9704 or AT4G29130 or G-9868 or G-9932 or EG11288

833. _SORBDEG_PWY
   D-Sorbitol 6-phosphate + NAD+ <-> Beta-D-Fructose 6-phosphate + NADH + H+  (cytosol)
   Genes: G-134 or G-9972 or EG10971

834. _DTDPGLUCOSEPP_RXN
   DTTP + 1-O-phosphono-alpha-D-glucopyranose + H+ <-> DTDPglucose + Diphosphate  (cytosol)
   Genes: G-14788 or G-14824 or G-14872 or G-14873 or G-14891 or G-15268 or G-15349 or G-16079 or G-17639 or G-17851 or G-17882 or G-27219 or G-12396 or G-44102 or G-44655 or G-58749 or EG11454 or EG11978

835. _DTDPGLUCDEHYDRAT_RXN
   DTDPglucose -> H2O + DTDP-4-dehydro-6-deoxy-D-glucose  (cytosol)
   Genes: G-14772 or G-14822 or G-14871 or G-14874 or G-14890 or G-15269 or G-15350 or G-16080 or G-17640 or G-17852 or G-17881 or G-27220 or G-12397 or G-44101 or G-44656 or EG11453 or EG12412

836. _DTDPDEHYDRHAMEPIM_RXN
   DTDP-4-dehydro-6-deoxy-D-glucose -> DTDP-4-KETO-L-RHAMNOSE  (cytosol)
   Genes: G-15270 or G-16081 or G-27221 or G-44657 or AT1G63000 or EG11979

837. _DTDPDEHYRHAMREDUCT_RXN
   DTDP-4-KETO-L-RHAMNOSE + NADPH + H+ <-> Thymidine 5'-(trihydrogen diphosphate), P'-(6-deoxy-beta-L-mannopyranosyl) ester + NADP+  (cytosol)
   Genes: G-15271 or G-27222 or AT1G63000

838. _PHOSPHOGLUCMUT_RXN
   1-O-phosphono-alpha-D-glucopyranose <-> D-Glucose 6-phosphate  (cytosol)
   Genes: EG12144 or G185E-7330 or G-43921 or G-12038 or YKL127W or YMR105C or AT5G51820 or HS09924 or HS01335 or G-4642 or G-4541 or G-1241 or G-80688

839. _GLU6PDEHYDROG_RXN
   D-Glucose 6-phosphate + NADP+ -> 6-phospho-D-glucono-1,5-lactone + NADPH + H+  (cytosol)
   Genes: G-9944 or YNL241C or HS08467 or G-3206 or EG11221

840. _6PGLUCONOLACT_RXN
   6-phospho-D-glucono-1,5-lactone + H2O -> H+ + 6-Phospho-D-gluconate  (cytosol)
   Genes: AT5G24400 or HS05370 or HS00614 or G6397

841. _RXN_3341
   6-Phospho-D-gluconate + NAD+ -> D-Ribulose 5-phosphate + CO2 + NADH  (cytosol)
   Genes: G-3221 or G-9942

842. _DIOHBUTANONEPSYN_RXN
   D-Ribulose 5-phosphate -> H+ + Formate + 3,4-dihydroxy-2-butanone 4-phosphate  (cytosol)
   Genes: G-11172 or G-11178 or AT5G64300 or EG10465

843. _LUMAZINESYN_RXN
   4-(1-D-Ribitylamino)-5-aminouracil + 3,4-dihydroxy-2-butanone 4-phosphate -> 6,7-Dimethyl-8-(1-D-ribityl)lumazine + H+ + Phosphate + 2 H2O  (cytosol)
   Genes: YOL143C or G-11173 or G-11176 or AT2G44050 or EG11322

844. _RIBOFLAVIN_SYN_RXN
   2 6,7-Dimethyl-8-(1-D-ribityl)lumazine + H+ -> 4-(1-D-Ribitylamino)-5-aminouracil + Riboflavin  (cytosol)
   Genes: YBR256C or G-11171 or G-11175 or AT2G20690 or EG11406

845. _RIBOFLAVINKIN_RXN
   Riboflavin + ATP <-> FMN + ADP + H+  (cytosol)
   Genes: YDR236C or G-11174 or AT4G21470 or HS05938 or EG11079

846. _FADSYN_RXN
   FMN + ATP + H+ <-> FAD + Diphosphate  (cytosol)
   Genes: YDL045C or G-11174 or AT4G21470 or HS08520 or G-12754 or EG11079

847. _FMNREDUCT_RXN
   FMN + NADH + 2 H+ <-> Reduced FMN + NAD+  (cytosol)
   Genes: G-10077 or G-14969 or EG10334

848. _PGLUCONDEHYDRAT_RXN
   6-Phospho-D-gluconate -> 2-Dehydro-3-deoxy-D-gluconate 6-phosphate + H2O  (cytosol)
   Genes: EG10257

849. _KDPGALDOL_RXN
   2-Dehydro-3-deoxy-D-gluconate 6-phosphate -> Glyceraldehyde 3-phosphate + Pyruvate  (cytosol)
   Genes: G-3765 or G-3788 or G-12014 or G-17632 or G-44178 or EG10256

850. _RXN_9952
   6-Phospho-D-gluconate + NADP+ -> D-Ribulose 5-phosphate + CO2 + NADPH  (cytosol)
   Genes: G-5301 or HS06949 or EG10411

851. _GLUCOSE_1_PHOSPHAT_RXN
   H2O + 1-O-phosphono-alpha-D-glucopyranose -> Phosphate + D-Glucose  (cytosol)
   Genes: EG10033 or EG11850

852. _GLUCOKIN_RXN
   D-Glucose + ATP -> D-Glucose 6-phosphate + ADP + H+  (cytosol)
   Genes: G-4481 or G-4581 or HS02935 or YCL040W or G-14845 or G-4621 or HS08136 or HS08399 or HS08548 or G-9868 or AT2G19860 or AT4G29130 or EG12957

853. _RXN_21092
   CPD0-1027 + Phosphate <-> Amylotriose + 1-O-phosphono-alpha-D-glucopyranose  (cytosol)
   Genes: EG10560

854. _GALACTURIDYLYLTRANS_RXN
   UDPglucose + Alpha-D-Galactose 1-phosphate <-> HSCJRCZFDFQWRP-ABVWGUQPSA-L + 1-O-phosphono-alpha-D-glucopyranose  (cytosol)
   Genes: G-12067 or HS06274 or EG10366

855. _UDPGLUCEPIM_RXN
   HSCJRCZFDFQWRP-ABVWGUQPSA-L <-> UDPglucose  (cytosol)
   Genes: G-4662 or AT1G12780 or BSU38860 or HS04117 or G-43852 or G-43853 or G185E-7913 or EG10362

856. _GLUC1PURIDYLTRANS_RXN
   1-O-phosphono-alpha-D-glucopyranose + UTP + H+ <-> UDPglucose + Diphosphate  (cytosol)
   Genes: G-146 or AT3G03250 or BSU35670 or G-8664 or HS10006 or MGI:2183447 or AT5G52560 or YKL035W or G-12068 or AT2G35020 or G-43855 or G-44003 or G-44701 or EG11319

857. _UGD_RXN
   UDPglucose + 2 NAD+ + H2O <-> 2 NADH + 3 H+ + UDP-D-glucuronate  (cytosol)
   Genes: G-8608 or MGI:1306785 or G-17652 or G-44002 or BSU35580 or G7091

858. _UDP_GLUCURONATE_4_EPIMERASE_RXN
   UDP-D-glucuronate <-> UDPgalacturonate  (cytosol)
   Genes: AT2G45310 or G-17651

859. _RXN0_5183
   Amylotriose + H2O -> Maltose + D-Glucose  (cytosol)
   Genes: EG10565

860. _AMYLOMALT_RXN
   Amylotriose + Maltose -> Maltotetraose + D-Glucose  (cytosol)
   Genes: AT5G64860 or G-1591 or AT2G40840 or EG10561

861. _RXN0_5182
   Maltotetraose + Phosphate -> Amylotriose + 1-O-phosphono-alpha-D-glucopyranose  (cytosol)
   Genes: EG10560

862. _RXN_12193
   Maltose + Linear maltodextrin -> D-Glucose  (cytosol)
   Genes: G-12578

863. _32148_RXN
   Sucrose + H2O -> Beta-D-fructose + D-Glucose  (cytosol)
   Genes: G-43901 or AT4G09510 or HS01688

864. _PHOSPHOKETOLASE_RXN
   Phosphate + D-Xylulose 5-phosphate -> H2O + Glyceraldehyde 3-phosphate + Acetyl phosphate  (cytosol)
   Genes: G-9941 or G-9717 or G-9716

865. _XYLULOKIN_RXN
   D-Xylulose + ATP <-> H+ + D-Xylulose 5-phosphate + ADP  (cytosol)
   Genes: G-9444 or G-9446 or G-9448 or G-10036 or G-10081 or EG11075

866. _RXN0_6710
   5-phosphonato-alpha-D-ribose cyclic-1,2-phosphate + H2O -> H+ + 1,5-di-O-phosphonato-alpha-D-ribofuranose  (cytosol)
   Genes: G-44622 or EG10725

867. _PHOSPHORIBOKINASE_RXN
   D-Ribose 5-phosphate + ATP <-> ADP + 1,5-di-O-phosphonato-alpha-D-ribofuranose + H+  (cytosol)

868. _RXN_16204
   P-Cresol + 2 Azurinox + H2O <-> 4-Hydroxy-benzyl alcohol + 2 H+ + 2 Azurinred  (cytosol)
   Genes: G-44167 or G-44168

869. _RXN_16205
   4-Hydroxy-benzyl alcohol + 2 Azurinox <-> 4-Hydroxybenzaldehyde + 2 H+ + 2 Azurinred  (cytosol)
   Genes: G-44167 or G-44168

870. _HYDROXYBENZALDEHYDE_OXIDATION_NADP_RXN
   4-Hydroxybenzaldehyde + NADP+ + H2O -> 4-Hydroxybenzoate + NADPH + 2 H+  (cytosol)
   Genes: G-1725 or G-44179

871. _RXN_9222
   All-trans-Heptaprenyl diphosphate + 4-Hydroxybenzoate -> 3-[(2E,6E,10E,14E,18E,22E)-3,7,11,15,19,23,27-heptamethyloctacosa-2,6,10,14,18,22,26-heptaen-1-yl]-4-hydroxybenzoic acid + Diphosphate  (cytosol)

872. _RXN_9223
   H+ + 3-[(2E,6E,10E,14E,18E,22E)-3,7,11,15,19,23,27-heptamethyloctacosa-2,6,10,14,18,22,26-heptaen-1-yl]-4-hydroxybenzoic acid -> 2-[(2E,6E,10E,14E,18E,22E)-3,7,11,15,19,23,27-heptamethyloctacosa-2,6,10,14,18,22,26-heptaen-1-yl]phenol + CO2  (cytosol)

873. _RXN_9224
   2-[(2E,6E,10E,14E,18E,22E)-3,7,11,15,19,23,27-heptamethyloctacosa-2,6,10,14,18,22,26-heptaen-1-yl]phenol + O2 + NADPH + H+ -> 2-heptaprenyl-6-hydroxyphenol + H2O + NADP+  (cytosol)

874. _25139_RXN
   (2E,6E,10E,14E,18E,22E,26E,30E)-3,7,11,15,19,23,27,31,35-nonamethylhexatriaconta-2,6,10,14,18,22,26,30,34-nonaen-1-yl trihydrogen diphosphate + 4-Hydroxybenzoate -> 3-nonaprenyl-4-hydroxybenzoic acid + Diphosphate  (cytosol)
   Genes: G-10583 or AT4G23660 or G-14898

875. _RXN_9238
   3-nonaprenyl-4-hydroxybenzoic acid + H+ -> 2-[(2E,6E,10E,14E,18E,22E,26E,30E)-3,7,11,15,19,23,27,31,35-nonamethylhexatriaconta-2,6,10,14,18,22,26,30,34-nonaen-1-yl]phenol + CO2  (cytosol)

876. _RXN_9239
   2-[(2E,6E,10E,14E,18E,22E,26E,30E)-3,7,11,15,19,23,27,31,35-nonamethylhexatriaconta-2,6,10,14,18,22,26,30,34-nonaen-1-yl]phenol + O2 + NADPH + H+ -> 2-nonaprenyl-6-hydroxyphenol + H2O + NADP+  (cytosol)
   Genes: G-55023

877. _RXN_9230
   All trans Decaprenyl diphosphate + 4-Hydroxybenzoate -> 3-Decaprenyl-4-hydroxybenzoate + Diphosphate  (cytosol)
   Genes: HS10617 or G-55025 or HS04454

878. _RXN_9231
   H+ + 3-Decaprenyl-4-hydroxybenzoate -> 2-[(2E,6E,10E,14E,18E,22E,26E,30E,34E)-3,7,11,15,19,23,27,31,35,39-decamethyltetraconta-2,6,10,14,18,22,26,30,34,38-decaen-1-yl]phenol + CO2  (cytosol)
   Genes: G-55026

879. _RXN_9232
   2-[(2E,6E,10E,14E,18E,22E,26E,30E,34E)-3,7,11,15,19,23,27,31,35,39-decamethyltetraconta-2,6,10,14,18,22,26,30,34,38-decaen-1-yl]phenol + O2 + NADPH + H+ -> 2-decaprenyl-6-hydroxyphenol + H2O + NADP+  (cytosol)
   Genes: G-55029

880. _4_HYDROXYBENZOATE_3_MONOOXYGENASE_RXN
   4-Hydroxybenzoate + O2 + NADPH + H+ -> 3,4-Dihydroxybenzoate + H2O + NADP+  (cytosol)
   Genes: G-8966 or G-8990 or G-11258 or G-58114 or G-58121

881. _PROTOCATECHUATE_34_DIOXYGENASE_RXN
   O2 + 3,4-Dihydroxybenzoate -> 2 H+ + Cis,cis-Butadiene-1,2,4-tricarboxylate  (cytosol)
   Genes: G-2286 or G-2285 or G-10854 or G-10853

882. _RXN_8124
   4-Hydroxybenzoate + 5-Phospho-alpha-D-ribose 1-diphosphate + H+ <-> (1S)-1,4-anhydro-1-(4-hydroxyphenyl)-5-O-phosphonato-D-ribitol + CO2 + Diphosphate  (cytosol)
   Genes: G-11117

883. _M_CRESOL_METHYLCATECHOL_RXN
   H+ + P-Cresol + NADH + O2 -> 4-Methylcatechol + NAD+ + H2O  (cytosol)
   Genes: G-8708 or G-8707 or G-8706 or G-8703 or G-8704 or G-8705

884. _RXN_11219
   4-Methylcatechol + O2 -> 2-hydroxy-5-methyl-6-oxohexa-2,4-dienoate + H+  (cytosol)
   Genes: G-8728

885. _RXN_20763
   2-hydroxy-5-methyl-6-oxohexa-2,4-dienoate + H2O -> (2Z)-2-hydroxyhexa-2,5-dienoate + Formate + H+  (cytosol)
   Genes: G-80435

886. _RXN_20764
   (2Z)-2-hydroxyhexa-2,5-dienoate + H2O -> (4S)-4-hydroxy-2-ketohexanoate  (cytosol)

887. _RXN_15004
   LysW-L-ornithine + H2O -> Ornithine + LysW-C-Terminal-L-Glutamate  (cytosol)
   Genes: G-17816

888. _ORNITHINE_CYCLODEAMINASE_RXN
   Ornithine -> L-Proline + Ammonia  (cytosol)
   Genes: G-44138 or G-9007

889. _ORNITHINE_RACEMASE_RXN
   Ornithine <-> Orn D  (cytosol)
   Genes: G-11574 or G-58279

890. _ORNMUTST_RXN
   Orn D <-> (2R,4S)-2,4-diaminopentanoate  (cytosol)
   Genes: G-9592 or G-9593

891. _24_DIAMINOPENTANOATE_DEHYDROGENASE_RXN
   (2R,4S)-2,4-diaminopentanoate + H2O + NAD+ <-> (2R)-2-amino-4-oxopentanoate + Ammonia + NADH + H+  (cytosol)
   Genes: G-11571

892. _AKPTHIOL_RXN
   CoA + (2R)-2-amino-4-oxopentanoate -> Acetyl-CoA + D-Alanine  (cytosol)
   Genes: G-11572 or G-11573

893. _DALADALALIG_RXN
   ATP + 2 D-Alanine <-> ADP + D-Alanyl-D-alanine + H+ + Phosphate  (cytosol)
   Genes: G185E-7236 or G-11847 or EG10214 or EG10213

894. _RXN0_5227
   CPD0-1082 + H2O <-> (2S,6R)-2-azaniumyl-6-{[(4R)-4-{[(2S)-2-azaniumylpropanoyl]amino}-4-carboxylatobutanoyl]amino}heptanedioate + D-Alanine  (cytosol)
   Genes: G-55110 or G7147 or G6621

895. _RXN_18014
   ATP + D-Alanine + D-alanine-carrier-protein <-> D-Ala-DltC + AMP + Diphosphate  (cytosol)
   Genes: G-44720 or G-44690 or BSU38500 or G-44671 or G-63040

896. _ORNDECARBOX_RXN
   H+ + Ornithine -> CO2 + Putrescine  (cytosol)
   Genes: G-19 or HS03935 or G-11436 or G-11437 or G-11438 or YKL184W or EG10964 or EG10961

897. _RXN0_5114
   O-Phospho-L-serine + H2O -> L-Serine + Phosphate  (cytosol)
   Genes: AT1G18640 or HS07370 or EG10727 or EG11934 or EG10945

898. _SERINE__TRNA_LIGASE_RXN
   TRNA(Ser) + L-Serine + ATP <-> L-Seryl-tRNA(Ser) + Diphosphate + AMP  (cytosol)
   Genes: G-11404 or EG10947

899. _RXN0_2382
   L-Serine + Indole -> L-Tryptophan + H2O  (cytosol)
   Genes: G-234 or G-2603 or G-2622 or AT5G54810 or AT5G38530 or EG11025

900. _RXN_8665
   L-Tryptophan + O2 -> L Formylkynurenine  (cytosol)
   Genes: HS05502 or HS07771 or YJR078W or G-5762 or G-44210

901. _ARYLFORMAMIDASE_RXN
   L Formylkynurenine + H2O -> L Kynurenine + Formate + H+  (cytosol)
   Genes: G-5761 or YJL060W or G-11450 or G-44209

902. _KYNURENINE_3_MONOOXYGENASE_RXN
   L Kynurenine + O2 + NADPH + H+ -> 3 Hydroxy L kynurenine + H2O + NADP+  (cytosol)
   Genes: YBL098W or HS04082 or G-44444

903. _3_HYDROXY_KYNURENINASE_RXN
   3 Hydroxy L kynurenine + H2O -> H+ + 3 Hydroxyanthranilate + L-Alanine  (cytosol)
   Genes: YLR231C or G-11454 or HS03952

904. _113116_RXN
   3 Hydroxyanthranilate + O2 -> (E,E)-2-amino-3-(3-oxoprop-1-enyl)but-2-enedioate  (cytosol)
   Genes: YJR025C or G-10161 or HS08749 or G-12004

905. _RXN_5721
   (E,E)-2-amino-3-(3-oxoprop-1-enyl)but-2-enedioate -> Quinolinate + H2O + H+  (cytosol)

906. _AMINO_CARBOXYMUCONATE_SEMIALDEHYDE_RXN
   (E,E)-2-amino-3-(3-oxoprop-1-enyl)but-2-enedioate + H+ -> (2Z,4E)-2-amino-6-oxohexa-2,4-dienoate + CO2  (cytosol)
   Genes: G-10162 or HS14455 or G-12005

907. _12132_RXN
   (2Z,4E)-2-amino-6-oxohexa-2,4-dienoate + NAD+ + H2O -> 2-Aminomuconate + NADH + 2 H+  (cytosol)
   Genes: G-10140 or G-10163 or G-11250 or G-10158 or HS04229

908. _35995_RXN
   H2O + 2-Aminomuconate -> (3E)-2-oxohex-3-enedioic acid + Ammonia  (cytosol)
   Genes: G-10164 or G-11251

909. _KYNURENINASE_RXN
   L Kynurenine + H2O -> H+ + L-Alanine + Anthranilate  (cytosol)
   Genes: G-5485 or G-11454 or HS03952

910. _RXN_10724
   Anthranilate + O2 + FADH2 -> H+ + 3 Hydroxyanthranilate + H2O + FAD  (cytosol)
   Genes: G-12003

911. _TRYPTOPHAN__TRNA_LIGASE_RXN
   L-Tryptophan + TRNA(Trp) + ATP <-> AMP + Diphosphate + L-Tryptophanyl-tRNA(Trp)  (cytosol)
   Genes: EG11030

912. _RXN_961
   D-Ribulose 1,5-bisphosphate + O2 -> 2-Phosphoglycolate + 3-Phospho-D-glycerate + 2 H+  (cytosol)
   Genes: AT5G38430 or AT1G67090 or AT5G38410 or ATCG00490 or AT5G38420 or G-526 or G-527

913. _GPH_RXN
   2-Phosphoglycolate + H2O -> Glycolate + Phosphate  (cytosol)
   Genes: AT5G47760 or AT5G36790 or AT5G36700 or EG10727 or EG11871

914. _RXN_969
   Glycolate + O2 -> Glyoxylate + Hydrogen peroxide  (cytosol)
   Genes: AT3G14420

915. _PRPPSYN_RXN
   D-Ribose 5-phosphate + ATP <-> H+ + 5-Phospho-alpha-D-ribose 1-diphosphate + AMP  (cytosol)
   Genes: G-157 or HS07410 or HS02317 or HS11931 or EG10774

916. _ATPPHOSPHORIBOSYLTRANS_RXN
   ATP + 5-Phospho-alpha-D-ribose 1-diphosphate -> 1-(5-Phosphoribosyl)-ATP + Diphosphate  (cytosol)
   Genes: G-216 or AT1G58080 or AT1G09795 or EG10449

917. _HISTPRATPHYD_RXN
   1-(5-Phosphoribosyl)-ATP + H2O <-> 1-(5-Phosphoribosyl)-AMP + Diphosphate + H+  (cytosol)
   Genes: G-80664 or G-217 or AT1G31860 or EG10451

918. _HISTCYCLOHYD_RXN
   1-(5-Phosphoribosyl)-AMP + H2O <-> 1-(5-Phosphoribosyl)-5-[(5-phosphoribosylamino)methylideneamino]imidazole-4-carboxamide  (cytosol)
   Genes: G-217 or AT1G31860 or EG10451

919. _PRIBFAICARPISOM_RXN
   1-(5-Phosphoribosyl)-5-[(5-phosphoribosylamino)methylideneamino]imidazole-4-carboxamide <-> 5-[(5-phospho-1-deoxyribulos-1-ylamino)methylideneamino]-1-(5-phosphoribosyl)imidazole-4-carboxamide  (cytosol)
   Genes: G-218 or AT2G36230 or EG10444

920. _OROPRIBTRANS_RXN
   5-Phospho-alpha-D-ribose 1-diphosphate + Orotate <-> Orotidine 5'-phosphate + Diphosphate  (cytosol)
   Genes: AT3G54470 or BSU15560 or YML106W or YMR271C or EG10808

921. _OROTPDECARB_RXN
   H+ + Orotidine 5'-phosphate -> CO2 + UMP  (cytosol)
   Genes: AT3G54470 or BSU15550 or YEL021W or EG10809

922. _URACIL_PRIBOSYLTRANS_RXN
   5-Phospho-alpha-D-ribose 1-diphosphate + Uracil -> Diphosphate + UMP  (cytosol)
   Genes: YHR128W or AT3G53900 or EG11332

923. _GLYC3PDEHYDROGBIOSYN_RXN
   Dihydroxyacetone phosphate + NADH + H+ <-> Glycerol 3-phosphate + NAD+  (cytosol)
   Genes: G-14980 or G-55147 or EG20091

924. _RXN_1381
   Acyl-CoA + Glycerol 3-phosphate <-> 1 Acyl sn glycerol 3 phosphate + CoA  (cytosol)
   Genes: YKR067W or G3O-4104 or AT5G60620 or HS04350 or EG10740

925. _RXN_1623
   Acyl-CoA + 1 Acyl sn glycerol 3 phosphate <-> a 1,2-diacyl-sn-glycerol 3-phosphate + CoA  (cytosol)
   Genes: LAT1 or G-9398 or HS00452 or HS09762 or HS09990 or HS08470 or HS08034 or YDL052C or EG11377

926. _1_ACYLGLYCEROL_3_P_ACYLTRANSFER_RXN
   Acyl-[acyl-carrier protein] + 1 Acyl sn glycerol 3 phosphate -> a 1,2-diacyl-sn-glycerol 3-phosphate + Acyl carrier protein  (cytosol)
   Genes: G-10763 or AT4G30580 or YDL052C or EG11377

927. _RXN_10462
   Acyl-[acyl-carrier protein] + Glycerol 3-phosphate -> 1 Acyl sn glycerol 3 phosphate + Acyl carrier protein  (cytosol)
   Genes: AT1G32200 or HS04350 or EG10740

928. _CHORISMATEMUT_RXN
   Chorismate -> Prephenate  (cytosol)
   Genes: G-279 or G-286 or AT3G29200 or AT5G10870 or AT1G69370 or G-12215 or EG11039 or EG10707

929. _PREPHENATEDEHYDRAT_RXN
   H+ + Prephenate -> 2-oxo-3-phenylpropanoate + H2O + CO2  (cytosol)
   Genes: G-287 or G-14927 or EG10707

930. _PREPHENATEDEHYDROG_RXN
   Prephenate + NAD+ -> 3-(4-Hydroxyphenyl)pyruvate + CO2 + NADH  (cytosol)
   Genes: G-16085 or EG11039

931. _ISOCHORSYN_RXN
   Chorismate <-> Isochorismate  (cytosol)
   Genes: AT1G74710 or G-1662 or G-10531 or G-10532 or VC0773 or G-11711 or G-11718 or EG12362 or EG10261

932. _ISOCHORMAT_RXN
   H2O + Isochorismate -> Pyruvate + 2,3-Dihydro-2,3-dihydroxybenzoate  (cytosol)
   Genes: G-10614 or VC0771 or EG10260

933. _DHBDEHYD_RXN
   2,3-Dihydro-2,3-dihydroxybenzoate + NAD+ -> 2,3-Dihydroxybenzoate + NADH + H+  (cytosol)
   Genes: G-10616 or VC0774 or EG10259

934. _CHORPYRLY_RXN
   Chorismate -> 4-Hydroxybenzoate + Pyruvate  (cytosol)
   Genes: G-17958 or G-34507 or G-44338 or G185E-7203 or G-55295 or G-58116 or G-58118 or EG11369

935. _2739_RXN
   Hpr-Histidine + Phosphoenolpyruvate -> Pyruvate + Hpr-pi-phospho-L-histidines  (cytosol)
   Genes: EG10789

936. _DIAMINOPIMEPIM_RXN
   LL-2,6-Diaminoheptanedioate -> Meso-2,6-Diaminoheptanedioate  (cytosol)
   Genes: G-4881 or G-5086 or EG10209

937. _DIAMINOPIMDECARB_RXN
   Meso-2,6-Diaminoheptanedioate + H+ -> L-Lysine + CO2  (cytosol)
   Genes: G-5081 or AT3G14390 or AT5G11880 or EG10549

938. _LYSINE__TRNA_LIGASE_RXN
   L-Lysine + TRNA(Lys) + ATP <-> L-Lysine-tRNA (Lys) + Diphosphate + AMP  (cytosol)
   Genes: EG10553 or EG10552

939. _LYSDECARBOX_RXN
   L-Lysine + H+ -> 1,5-Diaminopentane + CO2  (cytosol)
   Genes: G-9554 or SCO2782 or G-11637 or G-11647 or G6094 or EG10131

940. _DIAMINOPIMELATE_DEHYDROGENASE_RXN
   (2S)-2-amino-6-oxoheptanedioic acid + Ammonia + NADPH + H+ <-> Meso-2,6-Diaminoheptanedioate + NADP+ + H2O  (cytosol)
   Genes: G-5087 or G-5101

941. _RXN_7746
   H+ + (2S)-2-methyl-3-oxobutanedioic acid -> 2-Oxobutanoate + CO2  (cytosol)

942. _4_HYDROXYBUTYRATE_DEHYDROGENASE_RXN
   Succinic semialdehyde + NADH + H+ -> Gamma-hydroxybutyrate + NAD+  (cytosol)
   Genes: G-10251 or G-10272 or EG11847

943. _SUCCINATE_SEMIALDEHYDE_DEHYDROGENASE_RXN
   NAD+ + Succinic semialdehyde + H2O -> NADH + 2 H+ + Succinate  (cytosol)
   Genes: AT1G79440 or HS03550 or G-11940 or G-58243 or EG10036 or G6811